NAD Metabolism in an organism or community that the file does not name
Subsystem of SRR9205693.asm1 (Gibbons-Lab/2021_microbiome_course_data), a genome-scale metabolic model of an organism or community that the file does not name. It holds 6 reactions and 6 genes.
The model file names no subsystems; reactions are grouped by the subsystem or pathway that their identifiers have in BiGG, VMH, KEGG or MetaCyc, so a group may be only a fragment of its pathway.

1. Deamino-NAD+ nucleotidohydrolase (DNADDP), EC 3.6.1.22, 3.6.1.9
   Deamino-NAD+ + H2O → AMP + 2 H+ + Nicotinate D-ribonucleotide  (cytosol)
   Genes: k141_42_3

2. 5'-nucleotidase (NT5C), EC 3.1.3.-, 3.1.3.5
   H2O + Nicotinate D-ribonucleotide → Nicotinate D-ribonucleoside + Phosphate  (cytosol)
   Genes: k141_47_300

3. Nicotinate-mononucleotide adenylyltransferase (NADS2), EC 6.3.5.1
   ATP + Deamino-NAD+ + L-Glutamine + H2O → AMP + L-Glutamate + H+ + NAD+ + Diphosphate  (cytosol)
   Genes: k141_22_163 or k141_9_44

4. Nicotinamide ribonucleotide phosphohydrolase (NMNHYD), EC 3.1.3.-, 3.1.3.5
   H2O + NMN → Phosphate + N Ribosylnicotinamide  (cytosol)
   Genes: k141_47_300

5. Purine nucleoside phosphorylase (PNP), EC 2.4.2.1
   Phosphate + N Ribosylnicotinamide ⇌ H+ + Nicotinamide + Alpha-D-Ribose 1-phosphate  (cytosol)
   Genes: k141_22_61 or k141_39_23

6. Nucleotide phosphatase (NP1), EC 2.4.2.1
   H+ + Nicotinate + Alpha-D-Ribose 1-phosphate → Nicotinate D-ribonucleoside + Phosphate  (cytosol)
   Genes: k141_22_61

Genes: k141_42_3, k141_22_163, k141_9_44, k141_47_300, k141_22_61, k141_39_23